A KEGG organism pathway
Organism: Chelativorans sp. BNC1 (Prokaryotes > Bacteria > Alphaproteobacteria > Chelativorans)
Projected from a reference pathway through KEGG orthologs, so not all of it need apply to this organism.

## Reaction sequence 1
Step 1: Acetyl-CoA + Oxaloacetate <=> Citrate. Citrate + CoA <=> Acetyl-CoA + H2O + Oxaloacetate (R00351, EC 2.3.3.1). Catalysed by citrate synthase: Meso_1646, Meso_2391, Meso_4477.
Step 2: Citrate <=> cis-Aconitate. Citrate <=> cis-Aconitate + H2O (R01325, EC 4.2.1.3). Catalysed by aconitate hydratase A / 2-methylisocitrate dehydratase: Meso_3357.
Step 3: cis-Aconitate <=> Isocitrate. Isocitrate <=> cis-Aconitate + H2O (R01900, EC 4.2.1.3). Catalysed by aconitate hydratase A / 2-methylisocitrate dehydratase: Meso_3357.
Step 4: Isocitrate => Glyoxylate. Isocitrate <=> Succinate + Glyoxylate (R00479, EC 4.1.3.1). Catalysed by isocitrate/methylisocitrate lyase: Meso_0311.
Step 5: Acetyl-CoA + Glyoxylate <=> (S)-Malate. (S)-Malate + CoA <=> Acetyl-CoA + H2O + Glyoxylate (R00472, EC 2.3.3.9). Catalysed by malate synthase: Meso_3915.
Step 6: (S)-Malate <=> Oxaloacetate. (S)-Malate + NAD+ <=> Oxaloacetate + NADH + H+ (R00342, EC 1.1.1.37). Catalysed by malate dehydrogenase: Meso_3395.

## Reaction sequence 2
Step 1: Propanoyl-CoA => (S)-Methylmalonyl-CoA. ATP + Propanoyl-CoA + HCO3- <=> ADP + Orthophosphate + (S)-Methylmalonyl-CoA (R01859, EC 6.4.1.3). Catalysed by propionyl-CoA carboxylase alpha subunit: Meso_1020; propionyl-CoA carboxylase beta subunit: Meso_1735.
Step 2: (S)-Methylmalonyl-CoA => (R)-Methylmalonyl-CoA. (R)-Methylmalonyl-CoA <=> (S)-Methylmalonyl-CoA (R02765, EC 5.1.99.1). Catalysed by methylmalonyl-CoA/ethylmalonyl-CoA epimerase: Meso_1038.
Step 3: (R)-Methylmalonyl-CoA <=> Succinyl-CoA (R00833, EC 5.4.99.2). Catalysed by methylmalonyl-CoA mutase: Meso_0856, Meso_0857.

## Reaction sequence 3 (genes listed for only part of it)
Step 1: Acetyl-CoA => Acetoacetyl-CoA. 2 Acetyl-CoA <=> CoA + Acetoacetyl-CoA (R00238, EC 2.3.1.9). Catalysed by acetyl-CoA C-acetyltransferase: Meso_0022, Meso_1523, Meso_3374, Meso_3505.
Step 2: Acetoacetyl-CoA => (R)-3-Hydroxybutanoyl-CoA. (R)-3-Hydroxybutanoyl-CoA + NADP+ <=> Acetoacetyl-CoA + NADPH + H+ (R01977, EC 1.1.1.36). Catalysed by acetoacetyl-CoA reductase: Meso_3375.
Step 3: (R)-3-Hydroxybutanoyl-CoA => Crotonoyl-CoA. (R)-3-Hydroxybutanoyl-CoA <=> Crotonoyl-CoA + H2O (R03027, EC 4.2.1.55). Catalysed by 3-hydroxybutyryl-CoA dehydratase: Meso_1940.
Step 4: Crotonoyl-CoA => (2S)-Ethylmalonyl-CoA. Reaction R09291. No gene is listed for this step.
Step 5: (2S)-Ethylmalonyl-CoA <=> (2R)-Ethylmalonyl-CoA (R09979, EC 5.1.99.1). Catalysed by methylmalonyl-CoA/ethylmalonyl-CoA epimerase: Meso_1038.
Step 6: (2R)-Ethylmalonyl-CoA => (2S)-Methylsuccinyl-CoA. Reaction R09292. No gene is listed for this step.
Step 7: (2S)-Methylsuccinyl-CoA => 2-Methylfumaryl-CoA. Reaction R09293. No gene is listed for this step.
Step 8: 2-Methylfumaryl-CoA => L-erythro-3-Methylmalyl-CoA. Reaction R05076. No gene is listed for this step.
Step 9: L-erythro-3-Methylmalyl-CoA => Propanoyl-CoA + Glyoxylate. Reaction R00934. No gene is listed for this step.
Step 10: Glyoxylate <=> L-Malyl-CoA. Reaction R00473. No gene is listed for this step.
Step 11: L-Malyl-CoA => (S)-Malate. Reaction R10612. No gene is listed for this step.
Step 12: From the product of step 9: Propanoyl-CoA => (S)-Methylmalonyl-CoA. Reaction R01859 (Meso_1020, Meso_1735), as in step 1 of reaction sequence 2.
Step 13: (S)-Methylmalonyl-CoA => (R)-Methylmalonyl-CoA. Reaction R02765 (Meso_1038), as in step 2 of reaction sequence 2.
Step 14: (R)-Methylmalonyl-CoA => Succinyl-CoA. Reaction R00833 (Meso_0856, Meso_0857), as in step 3 of reaction sequence 2.

## Further reactions
2-Phosphoglycolate => Glycolate. 2-Phosphoglycolate + H2O <=> Glycolate + Orthophosphate (R01334, EC 3.1.3.18). Catalysed by phosphoglycolate phosphatase: Meso_1458.
Glycolate + Oxygen <=> Glyoxylate + Hydrogen peroxide (R00475, EC 1.1.3.15). Catalysed by glycolate dehydrogenase FAD-linked subunit: Meso_0364; glycolate dehydrogenase FAD-binding subunit: Meso_0363; glycolate dehydrogenase iron-sulfur subunit: Meso_0361.
Glycine => L-Serine. 5,10-Methylenetetrahydrofolate + Glycine + H2O <=> Tetrahydrofolate + L-Serine (R00945, EC 2.1.2.1). Catalysed by glycine hydroxymethyltransferase: Meso_1134, Meso_4270.
Hydroxypyruvate => D-Glycerate. D-Glycerate + NAD+ <=> Hydroxypyruvate + NADH + H+ (R01388, EC 1.1.1.26, 1.1.1.81). Catalysed by glyoxylate reductase: Meso_3943; glyoxylate/hydroxypyruvate reductase: Meso_4079.
Hydroxypyruvate => D-Glycerate. D-Glycerate + NADP+ <=> Hydroxypyruvate + NADPH + H+ (R01392, EC 1.1.1.79, 1.1.1.81). Catalysed by glyoxylate/hydroxypyruvate reductase: Meso_4079.
Glycine => Ammonia. Glycine + Tetrahydrofolate + NAD+ <=> 5,10-Methylenetetrahydrofolate + Ammonia + CO2 + NADH + H+ (R01221, EC 1.4.1.27). Catalysed by glycine cleavage system P protein (glycine dehydrogenase): Meso_1016, Meso_4266; dihydrolipoyl dehydrogenase: Meso_1626, Meso_3400, Meso_4269; glycine cleavage system T protein (aminomethyltransferase): Meso_1018, Meso_4268; glycine cleavage system H protein: Meso_1017, Meso_4267.
L-Aspartate + Glyoxylate => Glycine + Oxaloacetate. Glycine + Oxaloacetate <=> Glyoxylate + L-Aspartate (R00373, EC 2.6.1.35). Catalysed by glycine---oxaloacetate transaminase: Meso_3308.
Glycine + Glyoxylate => D-erythro-3-Hydroxyaspartate. D-erythro-3-Hydroxyaspartate <=> Glycine + Glyoxylate (R09718, EC 4.1.3.41). Catalysed by 3-hydroxy-D-aspartate aldolase: Meso_3310, Meso_4367.
D-erythro-3-Hydroxyaspartate => Iminoaspartate. D-erythro-3-Hydroxyaspartate <=> Iminoaspartate + H2O (R13464, EC 4.2.1.184). Catalysed by (3S)-3-hydroxy-D-aspartate dehydratase: Meso_3309, Meso_4366.
Iminoaspartate => L-Aspartate. L-Aspartate + NAD+ <=> Iminoaspartate + NADH + H+ (R07410, EC 1.4.1.29). Catalysed by iminosuccinate reductase: Meso_3311, Meso_4368.
Formate <=> CO2. Formate + NAD+ <=> H+ + CO2 + NADH (R00519, EC 1.17.1.9). Catalysed by formate dehydrogenase major subunit: Meso_2427, Meso_2449; formate dehydrogenase iron-sulfur subunit: Meso_2450; formate dehydrogenase subunit gamma: Meso_2451; formate dehydrogenase beta subunit: Meso_2428.
Glycolate <=> Glyoxylate. Glycolate + NADP+ <=> Glyoxylate + NADPH + H+ (R00465, EC 1.1.1.79). Catalysed by glyoxylate/hydroxypyruvate reductase: Meso_4079.
Glycolate => Glyoxylate. Glycolate + Acceptor <=> Glyoxylate + Reduced acceptor (R00476, EC 1.1.99.14). Catalysed by glycolate dehydrogenase FAD-linked subunit: Meso_0364; glycolate dehydrogenase FAD-binding subunit: Meso_0363; glycolate dehydrogenase iron-sulfur subunit: Meso_0361.
Glycolate <=> Glyoxylate. Glycolate + NAD+ <=> Glyoxylate + NADH + H+ (R00717, EC 1.1.1.26). Catalysed by glyoxylate reductase: Meso_3943.
L-Glutamate => L-Glutamine. ATP + L-Glutamate + Ammonia <=> ADP + Orthophosphate + L-Glutamine (R00253, EC 6.3.1.2). Catalysed by glutamine synthetase: Meso_0161, Meso_1544, Meso_1870.
Hydroxypyruvate <=> 2-Hydroxy-3-oxopropanoate (R01394, EC 5.3.1.22). Catalysed by hydroxypyruvate isomerase: Meso_4459.
D-Glycerate <=> 2-Hydroxy-3-oxopropanoate. D-Glycerate + NAD+ <=> 2-Hydroxy-3-oxopropanoate + NADH + H+ (R01745, EC 1.1.1.60). Catalysed by 2-hydroxy-3-oxopropionate reductase: Meso_2516, Meso_4460.
D-Glycerate <=> 2-Hydroxy-3-oxopropanoate. D-Glycerate + NADP+ <=> 2-Hydroxy-3-oxopropanoate + NADPH + H+ (R01747, EC 1.1.1.60). Catalysed by 2-hydroxy-3-oxopropionate reductase: Meso_2516, Meso_4460.
D-Glycerate => 2-Phospho-D-glycerate. D-Glycerate + ATP <=> 2-Phospho-D-glycerate + ADP (R08572, EC 2.7.1.165). Catalysed by glycerate 2-kinase: Meso_2839.
Acetate => Acetyl-CoA. ATP + Acetate + CoA <=> AMP + Diphosphate + Acetyl-CoA (R00235, EC 6.2.1.1). Catalysed by acetyl-CoA synthetase: Meso_3431.
4-Hydroxy-2-oxoglutarate <=> Pyruvate + Glyoxylate (R00470, EC 4.1.3.42). Catalysed by 2-dehydro-3-deoxyphosphogluconate aldolase / (4S)-4-hydroxy-2-oxoglutarate aldolase: Meso_2733.
N-Formylderivatives => Formate. N-Formyl-L-glutamate + H2O <=> Formate + L-Glutamate (R00525, EC 3.5.1.68). Catalysed by N-formylglutamate deformylase: Meso_2984.
N-Formylderivatives => Formate. 10-Formyltetrahydrofolate + H2O <=> Formate + Tetrahydrofolate (R00944, EC 3.5.1.10). Catalysed by formyltetrahydrofolate deformylase: Meso_0452.
meso-Tartaric acid <=> 2-Hydroxy-3-oxosuccinate. meso-Tartaric acid + NAD+ <=> 2-Hydroxy-3-oxosuccinate + NADH + H+ (R02545, EC 1.1.1.93). Catalysed by tartrate dehydrogenase/decarboxylase / D-malate dehydrogenase: Meso_4538.
(R,R)-Tartaric acid <=> 2-Hydroxy-3-oxosuccinate. (R,R)-Tartaric acid + NAD+ <=> 2-Hydroxy-3-oxosuccinate + NADH + H+ (R06180, EC 1.1.1.93). Catalysed by tartrate dehydrogenase/decarboxylase / D-malate dehydrogenase: Meso_4538.

This pathway is Glyoxylate and dicarboxylate metabolism - Chelativorans sp. BNC1.
KEGG pathway mes00630
Class: Metabolism > Carbohydrate metabolism

## Modules complete in this genome
Glyoxylate cycle (M00012)
Propanoyl-CoA metabolism, propanoyl-CoA => succinyl-CoA (M00741)
Glycine cleavage system (M00621)
